Calvin-Benson-Bassham cycle in an organism or community that the file does not name
Subsystem of output_pathwaytools_HS (PaulineGHG/aucomana), a genome-scale metabolic model of an organism or community that the file does not name. It holds 9 reactions and 13 genes.

1. fructose-bisphosphate aldolase, class II family
   β-D-fructose 1,6-bisphosphate <-> glycerone phosphate + D-glyceraldehyde 3-phosphate  (cytosol)
   Genes: (EcHS_A3083) or (EcHS_A2233) or (EcHS_A1857)

2. fructose-bisphosphate aldolase
   D-sedoheptulose 1,7-bisphosphate <-> glycerone phosphate + D-erythrose 4-phosphate  (cytosol)
   Genes: (EcHS_A3083) or (EcHS_A2233)

3. triosephosphate isomerase
   D-glyceraldehyde 3-phosphate <-> glycerone phosphate  (cytosol)
   Genes: EcHS_A4150

4. transketolase
   D-erythrose 4-phosphate + D-xylulose 5-phosphate <-> β-D-fructofuranose 6-phosphate + D-glyceraldehyde 3-phosphate  (cytosol)
   Genes: (EcHS_A2594) or (EcHS_A3093)

5. transketolase
   D-sedoheptulose 7-phosphate + D-glyceraldehyde 3-phosphate <-> D-ribose 5-phosphate + D-xylulose 5-phosphate  (cytosol)
   Genes: (EcHS_A2594) or (EcHS_A3093)

6. ribose 5-phosphate isomerase A
   D-ribose 5-phosphate <-> D-ribulose 5-phosphate  (cytosol)
   Genes: EcHS_A3072

7. ribulose-phosphate 3-epimerase
   D-ribulose 5-phosphate <-> D-xylulose 5-phosphate  (cytosol)
   Genes: EcHS_A3582

8. fructose-1,6-bisphosphatase
   β-D-fructose 1,6-bisphosphate + H2O -> phosphate + β-D-fructofuranose 6-phosphate  (cytosol)
   Genes: (EcHS_A3088) or (EcHS_A0820) or (EcHS_A4485) or (EcHS_A4156)

9. phosphoglycerate kinase
   3-phospho-D-glycerate + ATP <-> 3-phospho-D-glyceroyl phosphate + ADP  (cytosol)
   Genes: EcHS_A3084